4E07 (sirno/niche_expansion_data): Transport
Organism: an organism or community that the file does not name
84 reactions and 104 genes.
The model file names no subsystems; reactions are grouped by the subsystem or pathway that their identifiers have in BiGG, VMH, KEGG or MetaCyc, so a group may be only a fragment of its pathway.

1. 2  hydroxymethyl phenol transport inout via proton symport
   H+ [extracellular space] + 2 Hydroxymethyl phenol [extracellular space] ⇌ H+ [cytosol] + 2 Hydroxymethyl phenol [cytosol]

2. 2 Phosphoglycolate transport inout via proton symport
   H+ [extracellular space] + 2-Phosphoglycolate [extracellular space] ⇌ 2-Phosphoglycolate [cytosol] + H+ [cytosol]

3. 3  AMP transport inout via proton symport
   3'-AMP [extracellular space] + H+ [extracellular space] ⇌ H+ [cytosol] + 3'-AMP [cytosol]

4. 3  CMP transport in via proton symport
   3'-cmp [extracellular space] + H+ [extracellular space] ⇌ H+ [cytosol] + 3'-cmp [cytosol]

5. Guanosine 3  phsophate transport inout via proton symport
   3'-GMP [extracellular space] + H+ [extracellular space] ⇌ H+ [cytosol] + 3'-GMP [cytosol]

6. 3  UMP transport in via proton symport
   3'-UMP [extracellular space] + H+ [extracellular space] ⇌ H+ [cytosol] + 3'-UMP [cytosol]

7. N-Acetyl-D-glucosamine transport via PEP:Pyr PTS
   Phosphoenolpyruvate [cytosol] + N-Acetyl-D-glucosamine [extracellular space] → N-Acetyl-D-glucosamine 6-phosphate [cytosol] + Pyruvate [cytosol]
   Genes: SEED_fig_1060_8_peg_1142 or (SEED_fig_1060_8_peg_1142 and SEED_fig_1060_8_peg_3186)

8. L-alanine transport via ABC system
   ATP [cytosol] + H2O [cytosol] + L-Alanine [extracellular space] → ADP [cytosol] + L-Alanine [cytosol] + H+ [cytosol] + Phosphate [cytosol]
   Genes: (SEED_fig_1060_8_peg_1933 and SEED_fig_1060_8_peg_1964 and SEED_fig_1060_8_peg_2245 and SEED_fig_1060_8_peg_2725) or (SEED_fig_1060_8_peg_2243 and SEED_fig_1060_8_peg_2246 and SEED_fig_1060_8_peg_2724 and SEED_fig_1060_8_peg_3660)

9. L-arabinose transport via ABC system, EC 3.6.3.17
   ATP [cytosol] + H2O [cytosol] + L-Arabinose [extracellular space] → ADP [cytosol] + L-Arabinose [cytosol] + H+ [cytosol] + Phosphate [cytosol]
   Genes: SEED_fig_1060_8_peg_204

10. L asparagine reversible transport via proton symport
   L-Asparagine [extracellular space] + H+ [extracellular space] ⇌ L-Asparagine [cytosol] + H+ [cytosol]

11. L-aspartate transport via ABC system, EC 3.6.3.21
   ATP [cytosol] + H2O [cytosol] + L-Aspartate [extracellular space] → ADP [cytosol] + L-Aspartate [cytosol] + H+ [cytosol] + Phosphate [cytosol]
   Genes: SEED_fig_1060_8_peg_3599 and SEED_fig_1060_8_peg_4729

12. Choline transport via ABC system
   ATP [cytosol] + H2O [cytosol] + Choline [extracellular space] → ADP [cytosol] + Choline [cytosol] + H+ [cytosol] + Phosphate [cytosol]
   Genes: SEED_fig_1060_8_peg_4729 or SEED_fig_1060_8_peg_4753

13. Choline sulfate transport in via ABC system
   ATP [cytosol] + H2O [cytosol] + Choline sulfate [extracellular space] → ADP [cytosol] + H+ [cytosol] + Phosphate [cytosol] + Choline sulfate [cytosol]
   Genes: SEED_fig_1060_8_peg_4729

14. Chromate transport out via proton antiport
   H+ [extracellular space] + Chromate [cytosol] → H+ [cytosol] + Chromate [extracellular space]
   Genes: SEED_fig_1060_8_peg_2054 or SEED_fig_1060_8_peg_22

15. Copper export via ATPase, EC 3.6.3.4
   ATP [cytosol] + Cu2+ [cytosol] + H2O [cytosol] → ADP [cytosol] + H+ [cytosol] + Phosphate [cytosol] + Cu2+ [extracellular space]
   Genes: SEED_fig_1060_8_peg_758

16. Diacetyl transport out via proton antiport
   H+ [extracellular space] + Diacetyl [cytosol] → H+ [cytosol] + Diacetyl [extracellular space]

17. D-alanine transport via proton symport
   D-Alanine [extracellular space] + H+ [extracellular space] ⇌ D-Alanine [cytosol] + H+ [cytosol]
   Genes: SEED_fig_1060_8_peg_455 or SEED_fig_1060_8_peg_872

18. Dipeptide transport via ABC system  cgly
   ATP [cytosol] + H2O [cytosol] + Cys-Gly [extracellular space] → ADP [cytosol] + Cys-Gly [cytosol] + H+ [cytosol] + Phosphate [cytosol]
   Genes: SEED_fig_1060_8_peg_2270 and SEED_fig_1060_8_peg_855

19. D-serine transport via proton symport
   H+ [extracellular space] + D-Serine [extracellular space] ⇌ H+ [cytosol] + D-Serine [cytosol]
   Genes: SEED_fig_1060_8_peg_455

20. Iron (II) transport via ABC system
   ATP [cytosol] + H2O [cytosol] + Fe2+ [extracellular space] → ADP [cytosol] + Fe2+ [cytosol] + H+ [cytosol] + Phosphate [cytosol]
   Genes: SEED_fig_1060_8_peg_2225 or SEED_fig_1060_8_peg_3427 or (SEED_fig_1060_8_peg_3014 and SEED_fig_1060_8_peg_3916)

21. Iron (III) transport via ABC system, EC 3.6.3.30
   ATP [cytosol] + H2O [cytosol] + Fe3+ [extracellular space] → ADP [cytosol] + Fe3+ [cytosol] + H+ [cytosol] + Phosphate [cytosol]
   Genes: SEED_fig_1060_8_peg_524 or SEED_fig_1060_8_peg_692 or (SEED_fig_1060_8_peg_3014 and SEED_fig_1060_8_peg_3916) or (SEED_fig_1060_8_peg_524 and SEED_fig_1060_8_peg_692)

22. Iron  III  dicitrate transport via ABC system
   ATP [cytosol] + H2O [cytosol] + 2 Citrate [extracellular space] + Fe3+ [extracellular space] → ADP [cytosol] + 2 Citrate [cytosol] + Fe3+ [cytosol] + H+ [cytosol] + Phosphate [cytosol]
   Genes: SEED_fig_1060_8_peg_524 or SEED_fig_1060_8_peg_692 or (SEED_fig_1060_8_peg_524 and SEED_fig_1060_8_peg_692)

23. D-fructose transport via PEP:Pyr PTS
   Phosphoenolpyruvate [cytosol] + D-Fructose [extracellular space] → D-Fructose 1-phosphate [cytosol] + Pyruvate [cytosol]
   Genes: SEED_fig_1060_8_peg_1142 or SEED_fig_1060_8_peg_4027 or (SEED_fig_1060_8_peg_1142 and SEED_fig_1060_8_peg_3186) or (SEED_fig_1060_8_peg_1142 and SEED_fig_1060_8_peg_3186 and SEED_fig_1060_8_peg_4027)

24. D-galactose transport via ABC system, EC 3.6.3.17
   ATP [cytosol] + H2O [cytosol] + D-Galactose [extracellular space] → ADP [cytosol] + D-Galactose [cytosol] + H+ [cytosol] + Phosphate [cytosol]
   Genes: SEED_fig_1060_8_peg_204

25. D-glucosamine transport via PEP:Pyr PTS
   Phosphoenolpyruvate [cytosol] + D-Glucosamine [extracellular space] → D-Glucosamine 6-phosphate [cytosol] + Pyruvate [cytosol]
   Genes: SEED_fig_1060_8_peg_1142 or (SEED_fig_1060_8_peg_1142 and SEED_fig_1060_8_peg_3186)

26. D-glucose transport via ABC system, EC 3.6.3.17
   ATP [cytosol] + H2O [cytosol] + D-Glucose [extracellular space] → ADP [cytosol] + D-Glucose [cytosol] + H+ [cytosol] + Phosphate [cytosol]
   Genes: SEED_fig_1060_8_peg_4851 and SEED_fig_1060_8_peg_699 and SEED_fig_1060_8_peg_700

27. D-glucose transport via PEP:Pyr PTS
   Phosphoenolpyruvate [cytosol] + D-Glucose [extracellular space] → D-Glucose 6-phosphate [cytosol] + Pyruvate [cytosol]
   Genes: SEED_fig_1060_8_peg_1142 or (SEED_fig_1060_8_peg_1142 and SEED_fig_1060_8_peg_3186)

28. L-glutamine transport via ABC system, EC 3.6.3.21
   ATP [cytosol] + H2O [cytosol] + L-Glutamine [extracellular space] → ADP [cytosol] + L-Glutamine [cytosol] + H+ [cytosol] + Phosphate [cytosol]
   Genes: SEED_fig_1060_8_peg_578

29. L-glutamate transport via ABC system, EC 3.6.3.21
   ATP [cytosol] + H2O [cytosol] + L-Glutamate [extracellular space] → ADP [cytosol] + L-Glutamate [cytosol] + H+ [cytosol] + Phosphate [cytosol]
   Genes: (SEED_fig_1060_8_peg_3599 and SEED_fig_1060_8_peg_4729) or (SEED_fig_1060_8_peg_578 and SEED_fig_1060_8_peg_579)

30. Glycine transport via ABC system
   ATP [cytosol] + H2O [cytosol] + Glycine [periplasm] → ADP [cytosol] + Glycine [cytosol] + H+ [cytosol] + Phosphate [cytosol]
   Genes: (SEED_fig_1060_8_peg_4313 and SEED_fig_1060_8_peg_4314 and SEED_fig_1060_8_peg_4315 and SEED_fig_1060_8_peg_4316) or (SEED_fig_1060_8_peg_1931 and SEED_fig_1060_8_peg_1932 and SEED_fig_1060_8_peg_1933 and SEED_fig_1060_8_peg_1934 and SEED_fig_1060_8_peg_1935)

31. Glycine betaine transport via ABC system
   ATP [cytosol] + H2O [cytosol] + Glycine betaine [extracellular space] → ADP [cytosol] + Glycine betaine [cytosol] + H+ [cytosol] + Phosphate [cytosol]
   Genes: SEED_fig_1060_8_peg_4729 or SEED_fig_1060_8_peg_706 or (SEED_fig_1060_8_peg_3287 and SEED_fig_1060_8_peg_706)

32. Glycine betaine transport via proton symport, reversible
   Glycine betaine [extracellular space] + H+ [extracellular space] ⇌ Glycine betaine [cytosol] + H+ [cytosol]
   Genes: SEED_fig_1060_8_peg_3580

33. Sn-Glycerol 3-phosphate transport via ABC system, EC 3.6.3.20
   ATP [cytosol] + H2O [cytosol] + Glycerol 3-phosphate [extracellular space] → ADP [cytosol] + Glycerol 3-phosphate [cytosol] + H+ [cytosol] + Phosphate [cytosol]
   Genes: SEED_fig_1060_8_peg_4849 or SEED_fig_1060_8_peg_701 or (SEED_fig_1060_8_peg_3974 and SEED_fig_1060_8_peg_3975 and SEED_fig_1060_8_peg_3976 and SEED_fig_1060_8_peg_3977)

34. Hexanesulfonate transport via ABC system
   ATP [cytosol] + H2O [cytosol] + Hexanesulfonate [extracellular space] → ADP [cytosol] + H+ [cytosol] + Phosphate [cytosol] + Hexanesulfonate [cytosol]
   Genes: SEED_fig_1060_8_peg_3031 and SEED_fig_1060_8_peg_3032

35. L-histidine transport via ABC system, EC 3.6.3.21
   ATP [cytosol] + H2O [cytosol] + L-Histidine [extracellular space] → ADP [cytosol] + H+ [cytosol] + L-Histidine [cytosol] + Phosphate [cytosol]
   Genes: SEED_fig_1060_8_peg_2456 and SEED_fig_1060_8_peg_2459

36. L-isoleucine transport via ABC system
   ATP [cytosol] + H2O [cytosol] + L-Isoleucine [extracellular space] → ADP [cytosol] + H+ [cytosol] + L-Isoleucine [cytosol] + Phosphate [cytosol]
   Genes: (SEED_fig_1060_8_peg_1933 and SEED_fig_1060_8_peg_1964 and SEED_fig_1060_8_peg_2245 and SEED_fig_1060_8_peg_2725) or (SEED_fig_1060_8_peg_2243 and SEED_fig_1060_8_peg_2246 and SEED_fig_1060_8_peg_2724 and SEED_fig_1060_8_peg_3660)

37. Inositol transport in via ABC transport
   ATP [cytosol] + H2O [cytosol] + Myo-Inositol [extracellular space] → ADP [cytosol] + H+ [cytosol] + Myo-Inositol [cytosol] + Phosphate [cytosol]
   Genes: SEED_fig_1060_8_peg_4835

38. Lactose transport via ABC system (import)
   ATP [cytosol] + H2O [cytosol] + Lactose [extracellular space] → ADP [cytosol] + H+ [cytosol] + Lactose [cytosol] + Phosphate [cytosol]
   Genes: SEED_fig_1060_8_peg_700

39. Cysteate transport via ABC system
   ATP [cytosol] + H2O [cytosol] + L-Cysteate [extracellular space] → ADP [cytosol] + H+ [cytosol] + Phosphate [cytosol] + L-Cysteate [cytosol]
   Genes: SEED_fig_1060_8_peg_3031 and SEED_fig_1060_8_peg_3032

40. L-leucine transport via ABC system
   ATP [cytosol] + H2O [cytosol] + L-Leucine [extracellular space] → ADP [cytosol] + H+ [cytosol] + L-Leucine [cytosol] + Phosphate [cytosol]
   Genes: (SEED_fig_1060_8_peg_1933 and SEED_fig_1060_8_peg_1964 and SEED_fig_1060_8_peg_2245 and SEED_fig_1060_8_peg_2725) or (SEED_fig_1060_8_peg_1933 and SEED_fig_1060_8_peg_2245 and SEED_fig_1060_8_peg_2725 and SEED_fig_1060_8_peg_930) or (SEED_fig_1060_8_peg_2243 and SEED_fig_1060_8_peg_2246 and SEED_fig_1060_8_peg_2724 and SEED_fig_1060_8_peg_3660)

41. L lysine transport out via proton antiport reversible
   L-Lysine [cytosol] + H+ [extracellular space] → H+ [cytosol] + L-Lysine [extracellular space]
   Genes: SEED_fig_1060_8_peg_3125

42. D malate transport in via proton symport
   H+ [extracellular space] + D-Malate [extracellular space] → H+ [cytosol] + D-Malate [cytosol]

43. Maltose transport via ABC system, EC 3.6.3.19
   ATP [cytosol] + H2O [cytosol] + Maltose [extracellular space] → ADP [cytosol] + H+ [cytosol] + Maltose [cytosol] + Phosphate [cytosol]
   Genes: SEED_fig_1060_8_peg_4851 or SEED_fig_1060_8_peg_700 or (SEED_fig_1060_8_peg_4851 and SEED_fig_1060_8_peg_699 and SEED_fig_1060_8_peg_700)

44. MALTHPabc
   ATP [cytosol] + H2O [cytosol] + Maltoheptaose [extracellular space] → ADP [cytosol] + H+ [cytosol] + Maltoheptaose [cytosol] + Phosphate [cytosol]
   Genes: SEED_fig_1060_8_peg_4851 and SEED_fig_1060_8_peg_699 and SEED_fig_1060_8_peg_700

45. Maltohexaose transport via ABC system
   ATP [cytosol] + H2O [cytosol] + Maltohexaose [extracellular space] → ADP [cytosol] + H+ [cytosol] + Maltohexaose [cytosol] + Phosphate [cytosol]
   Genes: SEED_fig_1060_8_peg_4851

46. Maltotriose transport via ABC system, EC 3.6.3
   ATP [cytosol] + H2O [cytosol] + Maltotriose [extracellular space] → ADP [cytosol] + H+ [cytosol] + Maltotriose [cytosol] + Phosphate [cytosol]
   Genes: SEED_fig_1060_8_peg_4851

47. D-mannose transport via PEP:Pyr PTS
   Phosphoenolpyruvate [cytosol] + D-Mannose [extracellular space] → D-Mannose 6-phosphate [cytosol] + Pyruvate [cytosol]
   Genes: SEED_fig_1060_8_peg_1142 or (SEED_fig_1060_8_peg_1142 and SEED_fig_1060_8_peg_3186)

48. L-methionine transport via ABC system
   ATP [cytosol] + H2O [cytosol] + L-Methionine [extracellular space] → ADP [cytosol] + H+ [cytosol] + L-Methionine [cytosol] + Phosphate [cytosol]
   Genes: SEED_fig_1060_8_peg_2170 or SEED_fig_1060_8_peg_250 or SEED_fig_1060_8_peg_578

49. L methionine S oxide transport via ABC system
   ATP [cytosol] + H2O [cytosol] + L Methionine S oxide [extracellular space] → ADP [cytosol] + H+ [cytosol] + Phosphate [cytosol] + L Methionine S oxide [cytosol]
   Genes: SEED_fig_1060_8_peg_250 or SEED_fig_1060_8_peg_578

50. L methionine R oxide transport via ABC system
   ATP [cytosol] + H2O [cytosol] + L methionine R oxide [extracellular space] → ADP [cytosol] + H+ [cytosol] + Phosphate [cytosol] + L methionine R oxide [cytosol]
   Genes: SEED_fig_1060_8_peg_250 or SEED_fig_1060_8_peg_578

51. Magnesium transport in/out via permease (no H+)
   Magnesium [extracellular space] → Magnesium [cytosol]
   Genes: SEED_fig_1060_8_peg_4810

52. Manganese transport via ABC system, EC 3.6.3.35
   ATP [cytosol] + H2O [cytosol] + Mn2+ [extracellular space] → ADP [cytosol] + H+ [cytosol] + Mn2+ [cytosol] + Phosphate [cytosol]
   Genes: SEED_fig_1060_8_peg_3679 and SEED_fig_1060_8_peg_3680 and SEED_fig_1060_8_peg_3681 and SEED_fig_1060_8_peg_3682

53. Methanesulfonate transport via ABC system
   ATP [cytosol] + H2O [cytosol] + Methanesulfonate [extracellular space] → ADP [cytosol] + H+ [cytosol] + Methanesulfonate [cytosol] + Phosphate [cytosol]
   Genes: SEED_fig_1060_8_peg_3031 and SEED_fig_1060_8_peg_3032

54. NADH: quinone oxidoreductas, NQR-type
   4 H+ [cytosol] + Sodium [cytosol] + Nicotinamide adenine dinucleotide - reduced [cytosol] + Ubiquinone-8 [cytosol] → Nicotinamide adenine dinucleotide [cytosol] + Ubiquinol-8 [cytosol] + 3 H+ [periplasm] + Sodium [periplasm]
   Genes: SEED_fig_1060_8_peg_674 and SEED_fig_1060_8_peg_675 and SEED_fig_1060_8_peg_676 and SEED_fig_1060_8_peg_677 and SEED_fig_1060_8_peg_678 and SEED_fig_1060_8_peg_679

55. Ammonia ireversible transport (periplasm)
   H+ [periplasm] + Ammonium [periplasm] → H+ [cytosol] + Ammonium [cytosol]
   Genes: SEED_fig_1060_8_peg_1758

56. Nickel transport via ABC system, EC 3.6.3.24
   ATP [cytosol] + H2O [cytosol] + Nickel [extracellular space] → ADP [cytosol] + H+ [cytosol] + Nickel [cytosol] + Phosphate [cytosol]
   Genes: SEED_fig_1060_8_peg_2170 or SEED_fig_1060_8_peg_2380

57. O-antigen unit (O5) translocase
   H+ [periplasm] + Undecaprenyl diphosphate galactose-rhamnose-mannose-abequose-acetyl [cytosol] → H+ [cytosol] + Undecaprenyl diphosphate galactose-rhamnose-mannose-abequose-acetyl [periplasm]

58. O-antigen unit (O5) translocase
   Undecaprenyl diphosphate galactose-rhamnose-mannose-abequose-acetyl [periplasm] → Undecaprenyl diphosphate galactose-rhamnose-mannose-abequose-acetyl [extracellular space]

59. Octadecanoate transport via proton symport
   H+ [periplasm] + Octadecanoate (n-C18:0) [periplasm] → H+ [cytosol] + Octadecanoate (n-C18:0) [cytosol]
   Genes: SEED_fig_1060_8_peg_1754

60. Octadecenoate transport via proton symport
   H+ [periplasm] + Octadecenoate (n-C18:1) [periplasm] → H+ [cytosol] + Octadecenoate (n-C18:1) [cytosol]
   Genes: SEED_fig_1060_8_peg_1754

61. Phosphate transport via ABC system, EC 3.6.3.27
   ATP [cytosol] + H2O [cytosol] + Phosphate [extracellular space] → ADP [cytosol] + H+ [cytosol] + 2 Phosphate [cytosol]
   Genes: SEED_fig_1060_8_peg_1948 or (SEED_fig_1060_8_peg_1948 and SEED_fig_1060_8_peg_4050) or (SEED_fig_1060_8_peg_1945 and SEED_fig_1060_8_peg_1946 and SEED_fig_1060_8_peg_1947 and SEED_fig_1060_8_peg_1948)

62. Phosphate transport in/out via three Na+ symporter
   3 Sodium [extracellular space] + Phosphate [extracellular space] → 3 Sodium [cytosol] + Phosphate [cytosol]
   Genes: SEED_fig_1060_8_peg_1807

63. L-proline transport via ABC system
   ATP [cytosol] + H2O [cytosol] + L-Proline [extracellular space] → ADP [cytosol] + H+ [cytosol] + Phosphate [cytosol] + L-Proline [cytosol]
   Genes: SEED_fig_1060_8_peg_4729 or SEED_fig_1060_8_peg_706 or (SEED_fig_1060_8_peg_3289 and SEED_fig_1060_8_peg_706)

64. Putrescine transport via ABC system, EC 3.6.3.31
   ATP [cytosol] + H2O [cytosol] + Putrescine [extracellular space] → ADP [cytosol] + H+ [cytosol] + Phosphate [cytosol] + Putrescine [cytosol]
   Genes: SEED_fig_1060_8_peg_561 or (SEED_fig_1060_8_peg_4837 and SEED_fig_1060_8_peg_561) or (SEED_fig_1060_8_peg_4836 and SEED_fig_1060_8_peg_561 and SEED_fig_1060_8_peg_877) or (SEED_fig_1060_8_peg_3801 and SEED_fig_1060_8_peg_3803 and SEED_fig_1060_8_peg_718 and SEED_fig_1060_8_peg_720) or (SEED_fig_1060_8_peg_4836 and SEED_fig_1060_8_peg_558 and SEED_fig_1060_8_peg_560 and SEED_fig_1060_8_peg_561)

65. Agmatine/putrescine antiporter (periplasm)
   Putrescine [cytosol] + Agmatine [periplasm] ⇌ Agmatine [cytosol] + Putrescine [periplasm]
   Genes: SEED_fig_1060_8_peg_3904

66. Salicin transport via PEP:Pyr PTS
   Phosphoenolpyruvate [cytosol] + Salicin [extracellular space] → Pyruvate [cytosol] + Salicin 6-phosphate [cytosol]
   Genes: SEED_fig_1060_8_peg_1142 and SEED_fig_1060_8_peg_3186

67. L-serine transport via ABC system (periplasm)
   ATP [cytosol] + H2O [cytosol] + L-Serine [periplasm] → ADP [cytosol] + H+ [cytosol] + Phosphate [cytosol] + L-Serine [cytosol]
   Genes: SEED_fig_1060_8_peg_1931 and SEED_fig_1060_8_peg_1932 and SEED_fig_1060_8_peg_1933 and SEED_fig_1060_8_peg_1934 and SEED_fig_1060_8_peg_1935

68. Sulfate transport in via proton symport
   H+ [extracellular space] + Sulfate [extracellular space] → H+ [cytosol] + Sulfate [cytosol]
   Genes: SEED_fig_1060_8_peg_1133 or SEED_fig_1060_8_peg_1953

69. Spermidine transport via ABC system, EC 3.6.3.31
   ATP [cytosol] + H2O [cytosol] + Spermidine [extracellular space] → ADP [cytosol] + H+ [cytosol] + Phosphate [cytosol] + Spermidine [cytosol]
   Genes: SEED_fig_1060_8_peg_561 or (SEED_fig_1060_8_peg_4837 and SEED_fig_1060_8_peg_561) or (SEED_fig_1060_8_peg_4836 and SEED_fig_1060_8_peg_561 and SEED_fig_1060_8_peg_877) or (SEED_fig_1060_8_peg_4836 and SEED_fig_1060_8_peg_558 and SEED_fig_1060_8_peg_560 and SEED_fig_1060_8_peg_561)

70. Sulfur diffusion
   Sulfur [extracellular space] ⇌ Sulfur [cytosol]
   Genes: none (spontaneous)

71. Sucrose transport via PEP:Pyr PTS
   Phosphoenolpyruvate [cytosol] + Sucrose [extracellular space] → Pyruvate [cytosol] + Sucrose 6-phosphate [cytosol]
   Genes: SEED_fig_1060_8_peg_1142 or (SEED_fig_1060_8_peg_1142 and SEED_fig_1060_8_peg_3186)

72. Sulfate transport via ABC system, EC 3.6.3.25
   ATP [cytosol] + H2O [cytosol] + Sulfate [extracellular space] → ADP [cytosol] + H+ [cytosol] + Phosphate [cytosol] + Sulfate [cytosol]
   Genes: SEED_fig_1060_8_peg_1953 or SEED_fig_1060_8_peg_84

73. Tartrate/succinate antiporter
   Succinate [cytosol] + L-tartrate [extracellular space] ⇌ L-tartrate [cytosol] + Succinate [extracellular space]

74. Taurine transport via ABC system, EC 3.6.3.36
   ATP [cytosol] + H2O [cytosol] + Taurine [extracellular space] → ADP [cytosol] + H+ [cytosol] + Phosphate [cytosol] + Taurine [cytosol]
   Genes: (SEED_fig_1060_8_peg_3031 and SEED_fig_1060_8_peg_3032) or (SEED_fig_1060_8_peg_3079 and SEED_fig_1060_8_peg_3080 and SEED_fig_1060_8_peg_3081)

75. Thiamine transport via ABC system
   ATP [cytosol] + H2O [cytosol] + Thiamin [extracellular space] → ADP [cytosol] + H+ [cytosol] + Phosphate [cytosol] + Thiamin [cytosol]
   Genes: SEED_fig_1060_8_peg_3024 and SEED_fig_1060_8_peg_3025 and SEED_fig_1060_8_peg_3026

76. Trehalose  transport via ABC system
   ATP [cytosol] + H2O [cytosol] + Trehalose [extracellular space] → ADP [cytosol] + H+ [cytosol] + Phosphate [cytosol] + Trehalose [cytosol]
   Genes: SEED_fig_1060_8_peg_4851 and SEED_fig_1060_8_peg_699 and SEED_fig_1060_8_peg_700

77. Trehalose transport via PEP:Pyr PTS, EC 2.7.1.69
   Phosphoenolpyruvate [cytosol] + Trehalose [extracellular space] → Pyruvate [cytosol] + Alpha,alpha'-Trehalose 6-phosphate [cytosol]
   Genes: SEED_fig_1060_8_peg_1142 or (SEED_fig_1060_8_peg_1142 and SEED_fig_1060_8_peg_3186)

78. Thiosulfate transport via ABC system, EC 3.6.3.25
   ATP [cytosol] + H2O [cytosol] + Thiosulfate [extracellular space] → ADP [cytosol] + H+ [cytosol] + Phosphate [cytosol] + Thiosulfate [cytosol]
   Genes: SEED_fig_1060_8_peg_1953 or SEED_fig_1060_8_peg_84

79. L-valine transport via ABC system
   ATP [cytosol] + H2O [cytosol] + L-Valine [extracellular space] → ADP [cytosol] + H+ [cytosol] + Phosphate [cytosol] + L-Valine [cytosol]
   Genes: (SEED_fig_1060_8_peg_1933 and SEED_fig_1060_8_peg_1964 and SEED_fig_1060_8_peg_2245 and SEED_fig_1060_8_peg_2725) or (SEED_fig_1060_8_peg_2243 and SEED_fig_1060_8_peg_2246 and SEED_fig_1060_8_peg_2724 and SEED_fig_1060_8_peg_3660)

80. Xanthine transport in via proton symport
   H+ [extracellular space] + Xanthine [extracellular space] → H+ [cytosol] + Xanthine [cytosol]
   Genes: SEED_fig_1060_8_peg_994

81. Acetoin transport via ABC system
   ATP [cytosol] + H2O [cytosol] + R Acetoin [extracellular space] → ADP [cytosol] + H+ [cytosol] + Phosphate [cytosol] + R Acetoin [cytosol]
   Genes: SEED_fig_1060_8_peg_250 and SEED_fig_1060_8_peg_3278

82. Acetoin efflux  via ABC system
   ATP [cytosol] + H2O [cytosol] + R Acetoin [cytosol] → ADP [cytosol] + H+ [cytosol] + Phosphate [cytosol] + R Acetoin [extracellular space]
   Genes: SEED_fig_1060_8_peg_250 and SEED_fig_1060_8_peg_3278

83. D-ribose transport via ABC system, EC 3.6.3.17
   ATP [cytosol] + H2O [cytosol] + D-Ribose [extracellular space] → ADP [cytosol] + H+ [cytosol] + Phosphate [cytosol] + D-Ribose [cytosol]
   Genes: SEED_fig_1060_8_peg_204 or SEED_fig_1060_8_peg_2865 or SEED_fig_1060_8_peg_2867 or (SEED_fig_1060_8_peg_4851 and SEED_fig_1060_8_peg_699 and SEED_fig_1060_8_peg_700)

84. D ribose transport out via ABC system
   ATP [cytosol] + H2O [cytosol] + D-Ribose [cytosol] → ADP [cytosol] + H+ [cytosol] + Phosphate [cytosol] + D-Ribose [extracellular space]
   Genes: SEED_fig_1060_8_peg_204